One subsystem of AGORA2 Escherichia coli KTE186, a genome-scale metabolic model of Escherichia coli KTE186, version 2.01: 572 reactions and 120 genes.

1. Demand for ATP, Cytosolic
   ATP + H2O => ADP + H+ + phosphate  (cytosol)

2. DNA replication
   => DNA replication  (cytosol)
   Genes: unknown genes and A13I_RS09815 and (WP_012601486.1 or A13I_RS05015) and A13I_RS19320 and unknown gene and (A13I_RS23780 or WP_016237447.1) and unknown gene and A13I_RS06195 and A13I_RS15560 and (WP_000059111.1 or A13I_RS16080) and unknown genes and A13I_RS09175 and (WP_000126698.1 or A13I_RS19855 or WP_000126690.1 or A13I_RS00675 or WP_000126678.1 or A13I_RS14200 or WP_000168294.1) and A13I_RS14920 and A13I_RS22990 and A13I_RS11065 and unknown gene and (A13I_RS16095 or WP_001298010.1) and A13I_RS19400 and (WP_000918827.1 or WP_000833610.1 or A13I_RS19135) and A13I_RS16085

3. Protein biosynthesis
   => Protein biosynthesis  (cytosol)
   Genes: A13I_RS17930 and A13I_RS17940 and A13I_RS03075 and A13I_RS18000 and A13I_RS13080 and A13I_RS16790 and A13I_RS17965 and (A13I_RS20855 or A13I_RS13810) and A13I_RS18040 and A13I_RS03080 and A13I_RS17945 and A13I_RS18045 and unknown gene and A13I_RS18005 and A13I_RS18035 and A13I_RS11140 and A13I_RS18010 and A13I_RS17850 and (WP_016237789.1 or A13I_RS12535) and A13I_RS14640 and (A13I_RS18090 or WP_000004421.1) and A13I_RS00960 and A13I_RS22495 and A13I_RS22050 and A13I_RS13065 and A13I_RS14630 and unknown gene and A13I_RS03475 and A13I_RS18405 and A13I_RS18055 and A13I_RS11880 and unknown gene and A13I_RS16785 and A13I_RS21795 and unknown gene and A13I_RS02390 and A13I_RS17845 and A13I_RS03090 and (A13I_RS20030 or A13I_RS14915 or A13I_RS10465) and A13I_RS09165 and A13I_RS09560 and A13I_RS07345 and A13I_RS16075 and A13I_RS17995 and A13I_RS17660 and A13I_RS17960 and A13I_RS11870 and A13I_RS03095 and A13I_RS18020 and A13I_RS17990 and A13I_RS18015 and A13I_RS22035 and A13I_RS14635 and A13I_RS17920 and A13I_RS06245 and A13I_RS11045 and A13I_RS18695 and A13I_RS13070 and A13I_RS17970 and A13I_RS16430 and A13I_RS02090 and A13I_RS07755 and A13I_RS17985 and A13I_RS17980 and A13I_RS17955 and A13I_RS23040 and A13I_RS18595 and A13I_RS17975 and A13I_RS19140 and A13I_RS18410 and A13I_RS03085 and A13I_RS17925 and (A13I_RS10460 or A13I_RS18030) and A13I_RS17950 and A13I_RS17935 and A13I_RS16435 and A13I_RS18590

4. RNA transcription
   => RNA transcription  (cytosol)
   Genes: unknown gene and A13I_RS22260 and A13I_RS14620 and unknown genes and A13I_RS23330 and A13I_RS19185 and A13I_RS18050 and A13I_RS22045 and (WP_000239730.1 or A13I_RS16070) and (WP_001031057.1 or A13I_RS18675) and A13I_RS14625 and (A13I_RS19130 or WP_000437380.1)

Boundary reactions, cytosol, leaves the system: 4-Hydroxy-benzyl alcohol; 5-deoxyribose; 5-Methylthio-D-ribose; S-Adenosyl-4-methylthio-2-oxobutanoate; glycolaldehyde; Hydroquinone; Sodium; Biotin; 5-Deoxyadenosine; glycine betaine; KDO(2)-lipid IV(A) with laurate; [ThiS protein].

Boundary reactions, cytosol, both ways: 4,5-dihydroxy-2,3-pentanedione; Produced biomass; 5,6-Dimethylbenzimidazole; Sulfur; Thiocarboxy-[ThiS protein].

Boundary reactions, extracellular space, both ways: 1,5-Diaminopentane; 1-hydroxy S-ibuprofen; 1-hydroxy S-ibuprofen-glucuronide; 1-OH-midazolam-glucuronide; 1-OH-midazolam; 2-Dehydro-3-deoxy-D-gluconate; 2-Demethylmenaquinone 8; 2-hydroxy-atorvastatin-acid / ortho-hydroxy-atorvastatin acid; 2-hydroxy-atorvastatin-acyl-glucuronide; 2-hydroxy-atorvastatin-lactone / ortho-hydroxy-atorvastatin lactone; 2-hydroxy-atorvastatin-lactone-glucuronide; 2-hydroxy-S-ibuprofen; 2-hydroxy S-ibuprofen-glucuronide; 2-Hydroxyphenylacetate; 2-Oxobutanoate; 2-Hydroxycarbamazepine; 2-Hydroxy Carbamazepine Glucuronide; 2-Hydroxymetronidazole; 2-Hydroxymetronidazole Glucuronide; 3-hydroxy S-ibuprofen; 3-hydroxy S-ibuprofen-glucuronide; 3-methoxy-acetaminophen; 3-Hydroxycarbamazepine; 3-Hydroxy Carbamazepine Glucuronide; 3-Hydroxydesloratadine; 3-Hydroxydesloratadine Glucuronide; 3-Hydroxy N-Desethylamiodarone (3-Hydroxy_MDEA) (M8); 3-Hydroxy N-Desethylamiodarone Glucuronide (3-Hydroxy_MDEA_Glc) (M15); 3-Hydroxymorphinan; 3-Hydroxymorphinan O-Glucuronide; 4-Aminobutanoate; 4-Aminobenzoate; 4-Dehydroxytempol; 4-Dehydroxytempol 1-O-Glucuronide; 4-OH-midazolam-glucuronide; 4-Hydroxydiclofenac; 4-Hydroxydiclofenac Glucuronide; 4-Hydroxybenzyl Ketoprofen; 4-Hydroxybenzyl Ketoprofen Glucuronide; 4-Hydroxy Levamisole (M1); 4-Hydroxy Levamisole Glucuronide; 4-Hydroxymethamphetamine; 4-Hydroxymethamphetamine Glucuronide; 4-Hydroxypropanolol; 4-Hydroxypropranolol Glucuronide; 4-Hydroxytriazolam; 4-Hydroxy Triazolam Glucuronide; 4-Hydroxyvoriconazole; 4-Hydroxyvoriconazole Glucuronide; 4-OH-midazolam; 5-Aminosalicylic Acid (Mesalamine); 5-Fluorouracil; 5-Methyltetrahydrofolate; 5-Hydroxy-Sulfapyridine; 5-Hydroxy-Sulfapyridine-O-Glucuronide; 5-hydroxy-fluvastatin; 5-hydroxy-fluvastatin-glucuronide; 6-beta-OH-gliclazide; 6-beta-OH-gliclazide-glucuronide; 6-hydroxy-fluvastatin; 6-hydroxy-fluvastatin-glucuronide; 7-beta-OH-gliclazide; 7-beta-OH-gliclazide-glucuronide; 7-Dehydrochenodeoxycholate; 3alpha,12alpha-Dihydroxy-7-oxo-5beta-cholanate; 7-hydroxy-Efavirenz; 7-hydroxy-Efavirenz Glucuronide; 8,14-Dihydroxyefavirenz; 8,14-Dihydroxyefavirenz Glucuronide; 8-hydroxy-Efavirenz; 8-hydroxy-Efavirenz Glucuronide; chenodeoxycholate; L-cysteate(1-); N-Hydroxylated Phenacetin; N-Hydroxylated Phenacetin Glucuronide; R-6-Hydroxywarfarin; R-6-Hydroxywarfarin Glucuronate; R-7-Hydroxywarfarin; R-7-Hydroxy Warfarin Glucuronate; R-8-Hydroxywarfarin; R-8-Hydroxywarfarin Glucuronate; S-4-Hydroxywarfarin; S-4-Hydroxywarfarin Glucuronate; S-6-Hydroxywarfarin; S-6-Hydroxywarfarin Glucuronate; Acetate; N-Acetyl-5-Aminosalicylic Acid; Acetyl 4-Aminobenzoylglycine; Acetyl 4-Aminobenzoylglycine Glucuronide; Acetoacetate; Acetaldehyde; N-acetyl-D-glucosamine; N-Acetylisoniazid; acetaminophen/ paracetamol; Acetaminophen Glucuronide; Acetaminophen glucuronide; Adenosine; Adenosylcobalamin; 2-Oxoglutarate; D-alanine; L-alanine; L-alanyl-L-aspartate; L-alanyl-L-glutamine; L-alanyl-L-glutamate; L-alanylglycine; L-alanyl-L-histidine; L-alanyl-L-leucine; L-alanyl-L-threonine; Allantoin; 4-Hydroxyalprazolam; 4-Hydroxyalprazolam Glucuronide; Alpha-Hydroxyalprazolam; Alpha-Hydroxyalprazolam Glucuronide; Desmethylalfentanil (AM14); Desmethylalfentanil Glucuronide (AM14 Glucuronide); AM1c (cyclosporine); AM1c-glucuronide (cyclosporine); N-(4-Hydroxyphenyl)Propanamide (AM5); N-(4-Hydroxyphenyl)Propanamide Glucuronide (AM5 Glucuronide); Desmethylnoralfentanil (AM6); Desmethylnoralfentanil Glucuronide (AM6 Glucuronide); Amiodarone; Carboxylamiodarone (M12); Carboxylamiodarone Glucuronide (M19); Amiodarone Glucuronide (M16); 4-Aminobenzoylglycine; 4-Aminobenzoylglycine Glucuronide; Oxidation Product Of M3 M6; Amantadine M6 Glucuronide; L-arabinose; Arbutin; L-arginine; L-asparagine; L-aspartate; atorvastatin-acid; atorvastatin-acyl-glucuronide / G2; atorvastatin-ether-glucuronide -G1; atorvastatin-lactone; atorvastatin-lactone-ether-glucuronide / G3; (Bis-(P-Hydroxyphenyl)-Pyridyl-2-Methane; Bis-(P-Hydroxy-Phenyl)-Pyridyl-2-Methane Glucuronide; BILR 355; BILR M10; BILR M12; BILR M14; BILR M15; BILR M16; BILR M7; Bosentan; Bosentan Glucuronide.

Boundary reactions, extracellular space, both ways: Biotin; Butyrate; butanesulfonate; benzoate; Benzoic Acid Glucuronide; Benzamide; calcium(2+); S-carboxy ibuprofen; S-carboxy ibuprofen glucuronide; Cob(I)alamin; Cob(II)alamin; Carbamazepine; Carbamazepine Glucuronide; Cadmium; CD6168; CD6168 Glucuronide; L-cysteinylglycine; Chloramphenicol; Chloramphenicol 3-Glucuronide; Choline; Cholate; Citrate; Chloride; Celecoxib; Carboxycelecoxib; Carboxycelecoxib Glucuronide; Celecoxib Glucuronide; Clopidogrel Carboxylic Acid; Clopidogrel Acyl-Beta-D-Glucuronide; Carbon dioxide; Co2+; L-Carnitine; cerivastatin-M1; cerivastatin-M23; cytosine; crotonobetaine; Cu2+; cerivastatin-M1-glucuronide; cerivastatin-M23-glucuronide; Cytidine; Deaminated Amiodarone (M5); Deaminated Amiodarone Glucuronide (M14); 2-deoxyadenosine; Diclofenac; Diclofenac Acyl Glucuronide; deoxycholic acid; Deoxycytidine; Di-N-Desethylamiodarone (DDEA); Di-N-Desethylamiodarone Glucuronide Conjugate (DDEA_Glc); Desmethylastemizole; Desmethylastemozole Glucuronide; Gemcitabine; 2,2-Difluorodeoxyuridine; glycochenodeoxycholate; Deoxyguanosine; 5,6-Dihydro-5-fluorouracil; 2,3-dihydroxicinnamic acid; 3-(2,3-Dihydroxyphenyl)propanoate; Digoxin; Digoxin 16-Glucuronide; Deoxyinosine; Deleobuvir; Deleobuvir Glucuronide; Dimethylamine; Dimethyl sulfide; Dimethyl sulfoxide; 5-O-Desmethyl Donepezil; 6-O-Desmethyldonepezil; Donepezil Metabolite M11; Donepezil Metabolite M12; Donepezil Metabolite M13; Donepezil Metabolite M14; Donepezil Metabolite M9; Etravarine Dihydroxylated (M4, M5, M6); Etravarine Dihydroxylated Glucuronide; Dihydroxyvoriconazole; Dihydroxyvoriconazole Glucuronide; 2-deoxy-D-ribose; Deoxyuridine; Dextrorphan; Dextrorphan O-Glucuronide; Efavirenz; Efavirenz Glucuronide; Eltrombopag; Eltrombopag Glucuronide (M2); Eltrombopag M3 (Glucuronide Conjugate); Eltrombopag M4 (Glucuronide Conjugate); Estradiol c; 17beta-estradiol 3-glucosiduronic acid; Estriol c; 16-Glucuronide-estriol; Estrone cytosol; estrone 3-glucosiduronic acid; Ethanolamine; ethanesulfonate; Ethanol; Ezetimibe; Ezetimibe Glucuronide; formaldehyde; 5-Fluorocytosine; Fe2+; Fe3+; Ferrichrome; Folate; Formate; D-Fructose; D-Fructuronate; L-Fucose 1-phosphate; Fumarate; fluvastatin; fluvstatin-glucuronide; des-isopropyl-dihydro-fluvastatin-tetranor; des-isopropyl-dihydro-fluvastatin-tetranor-glucuronide; D-Glucose 6-phosphate; D-Galactose; D-Galactarate; D-Galactonate; galactitol; D-Galacturonate; D-Glucosamine; gamma-butyrobetaine; glycocholate; glucuronide-conjugate of 3-methoxy-acetaminophen; D-glucose; D-gluconate; D-glucarate(2-); D-glucuronate; L-glutamine; Galantamine; Galantamine Glucuronide; L-glutamate; Glycine; Glycyl-L-asparagine; Glycyl-L-aspartate; glycine betaine; Glycerol; Glycerol 3-phosphate; glycolate; Gly-Cys; Glycyl-L-glutamine; Glycyl-L-glutamate; Glycylleucine; Glycyl-L-methionine; Glycylphenylalanine; Glycylproline; Glycyl-L-tyrosine; Gemfibrozil; Gemfibrozil 1-O-Beta-Glucuronide; Gemfibrozil M1 (4-Ring Hydroxylated Metabolite); Gemfibrozil M2 (Benzyl Alcohol Metabolite).

Boundary reactions, extracellular space, both ways: Gemfibrozil M3 (Benzoic Acid Metabolite); M3 Glucuronide; M2 Glucuronide; M1 Glucuronide; Guanosine; glucuronide-thiomethyl-acetaminophen conjugate; proton; Hydrogen; Water; Hexadecanoate (n-C16:0); hexanesulfonate; Hg2+; L-histidine; Hesperetin; Hesperetin 3,7-Diglucuronide; Hesperetin 3-O-Glucuronide (Aglycone Of Hesperidin); Hesperetin 3-O-Sulfate; Hesperetin 3-O-Glucuronide 7-Sulfate; Hesperetin 7-O-Glucuronide (Aglycone Of Hesperidin); Hesperetin 7-O-Sulfate; Hesperetin 7-O-Glucuronide 3-Sulfate; Hypoxanthine; ibuprofen-S; ibuprofen acyl glucuronide; L-Idonate; L-isoleucine; Indomethacin; Indomethacin Glucuronide; indole-3-acetate; Indole; myo-inositol; Inosine; Indinavir; Indanyl Glucuronide M1; Isethionic acid; Isoniazid; Isosorbide 5-Mononitrate; Isosorbide 5-Mononitrate 2-Beta-D-Glucuronide; potassium; Ketoprofen (2-(3-Benzoylphenyl)Propionic Acid); Ketoprofen Glucuronide; D-lactate; L-lactate; Lactulose; Lactose; L-leucine; Losartan-E3174/ losartan-M6; Losartan; Losartan-N1-glucuronide; Losartan-M4 (glucuronide derivative); Losartan-N2-glucuronide / Losartan-M7; L-lysine; L-malate; Maltose; Maltohexaose; maltotriose; D-Mannose; D-Mannose 6-phosphate; mannotriose (beta-1,4); Midazolam; Midazolam Glucuronide; Midazolam-Glucuronide; methanol; D-Methionine; L-methionine; L-methionyl-L-alanine; L-methionine-R-sulfoxide; L-Methionine Sulfoxide; magnesium; Misonidazole; Misonidazole Glucuronide; Mn2+; D-Mannitol; 3-(n-Morpholino)Propanesulfonic Acid; Menaquinone 7; Menaquinone 8; Morphine; Morphine 3-Glucuronide; Morphine 6-Glucuronide; methanesulfonate; Metronidazole; Metronidazole Beta-D-Glucuronide; Sodium; Nicotinate; Nicotinamide; Ammonium; NMN; Nitrite; Nitrate; Nisoldipine (M5); Nisoldipine (M5) Glucuronide; Norverapamil; Norverapamil Glucuronide; O2; octadecanoate (n-C18:0); O-Desmethylepigalantamine; O-Desmethylepigalantamine Glucuronide; O-Desmethylgalantamine; O-Desmethylgalantamine Glucuronide; Etravarine Monohydroxylated (M1, M2, M3); Etravarine Monohydroxylated Glucuronide (M7); P-Hydroxyphenobarbital; Phenobarbital O-Glucuronide; Ornithine; oxalate(2-); phenylacetate; Lead; p-Cresol; L-phenylalanine; Protoheme; p-hydroxyphenylpropionic acid; 3-(3-Hydroxyphenyl)Propionate Glucuronide; Phenacetin Glucuronide; hydrogenphosphate; Pimelate; (R)-Pantothenate; Propionate; Diphosphate; Phenylpropanoate; L-proline; Probenecid; Probenecid Acyl Beta-D-Glucuronide; Prontosil; Prontosil Glucuronide; Propranolol; Propranolol Glucuronide; Paroxetine Mi; Paroxetine Mii; Paroxetine Mii Glucuronide; Paroxetine Mi Glucuronide; Putrescine; pitavastatin; pitavastatin-glucuronide; pravastatin; pravastatin glucuronide; Pyridoxamine; Pyridoxal; Pyridoxine; R406; Lactam N-Glucuronide Of R406; R529; Glucuronide R529; R788 (Fostamatinib); Regorafenib; regorafenib-N-ß-glucuronide; Repaglinide; Repaglinide Acyl-Beta-D-Glucuronide; D-ribose; Riboflavin; SKF 104557 (N-Despropyl Ropinirole).

Boundary reactions, extracellular space, both ways: SKF 104557 Carbamyl Glucuronide; SKF 96990; SKF 96990 Glucuronide; Hydroxy Ropinirole; SKF 89124 Glucuronide; rosuvastatin; rosuvastatin-glucuronide; Salicin; Sb-611855 (Intermediate Of M3); Sb_Y (Intermediate Of M4); D-glucitol; SCH 488128; SCH 57871; SCH 57871 Glucuronide; selenate; selenite; D-serine; L-serine; Nw 1689 (N-Dealkylated Safinamide); Nw 1689 Acyl Glucuronide; Sulfathiazole; Sulfathiazole Glucuronide; Siroheme; simvastatin-acyl-glucuronide; 2-Sulfamoylacetylphenol; 2-Sulfamoylacetylphenol Glucuronide; simvastatin dihydroxy acid form; SN-38; SN38 glucuronide; sulfate; Spermidine; Sulfinpyrazone; Sulfinpyrazone Glucuronide; Sulfinpyrazone Sulfone; Sulfinpyrazone Sulfone Glucuronide; Sitagliptin; Sitagliptin M3 (Ether Glucuronide Conjugate Of A Hydroxylated Derivative); Sitagliptin M4 (N-Carbomyl Glucuronide Conjugate); Stachyose; Succinate; Sucrose; sulfoacetate; D-Tagaturonate; N-(2-Methyl-3-Chlorophenyl)-Anthranilic Acid; Taurine; taurocholate; taurochenodeoxycholate; Taurodeoxycholic acid; Troglitazone; Troglitazone Glucuronide; 5,6,7,8-Tetrahydrofolate; Thiamin; L-threonine; thiomethyl-sulphoxide-conjugate-acetaminophen; Thymidine; Tolfenamic Acid; Tolfenamic Acid 1A; Tolfenamic Acid 1B; Tolfenamic Acid 1X; Tolfenamic Acid 2; Tolfenamic Acid 2A; Tolfenamic Acid 3; Tolfenamic Acid 4; N-(2-Hydroxymethyl-3-Chlorophenyl)-Anthranilic Acid; N-(2-Hydroxymethyl-3-Chloro-4-Hydroxyphenyl)-Anthranilic Acid; N-(2-Formyl-3-Chlorophenyl) Anthranilic Acid; N-(2-Methyl-3- Chloro-4-Hydroxyphenyl)-Anthranilic Acid; Tolfenamic Acid M4A; N-(2-Methyl-3-Chloro-5-Hydroxyphenyl)-Anthranilic Acid; Tolfenamic Acid M5A; Tolfenamic Acid M5B; N-(2-Carboxy-3-Chlorophenyl)-Anthranilic Acid; N-(2-Methyl-3-Chloro-4-Metoxyphenyl)-Anthranilic Acid; Telmisartan; Telmisartan Glucuronide; trimethylamine; thiomethyl-conjugate-acetaminophen; Trimethylamine N-oxide; Tolcapone; Tolcapone N-Acetyl Amino Metabolite; Tolcapone N-Acetyl Amino Glucuronide; Tolcapone Amine Derivative; Tolcapone Amine Glucuronide; Tolcapone 3-Beta-D-Glucuronide; Tempol 1-O-Glucuronide And 4-O-Glucoside; Tempol 4-O-Glucoside; Tempol 4-O-Glucuronide; Tempol Hydroxylamine; Trehalose; L-tryptophan; thiomethyl-sulphoxide-acetaminophen-glucuronide; thiosulfate(2-); tetradecanoate (n-C14:0); L-tyrosine; uracil; Uridine; L-valine; Xanthine; xanthosine; aldehydo-D-xylose; Zinc.

Subsystem: Exchange/demand reaction